SRR9275175.asm1 (Gibbons-Lab/2021_microbiome_course_data): Cofactor and Prosthetic Group Metabolism
Organism: an organism or community that the file does not name
19 reactions and 22 genes.
The model file names no subsystems; reactions are grouped by the subsystem or pathway that their identifiers have in BiGG, VMH, KEGG or MetaCyc, so a group may be only a fragment of its pathway.

1. Alkaline phosphatase (Dihydroneopterin)
   2-Amino-4-hydroxy-6-(erythro-1,2,3-trihydroxypropyl)dihydropteridine triphosphate + 3 H2O → Dihydroneopterin + 2 H+ + 3 Phosphate  (cytosol)
   Genes: k141_34_60

2. Dephospho-CoA kinase
   ATP + Dephospho-CoA → ADP + CoA + H+  (cytosol)
   Genes: k141_15_31

3. GTP cyclohydrolase II
   GTP + 3 H2O → 2 5 Diamino 6 hydroxy 4 5 phosphoribosylamino pyrimidine + Formate + 2 H+ + Diphosphate  (cytosol)
   Genes: k141_24_13

4. ATP:GTP 3'-diphosphotransferase, EC 2.7.6.5
   ATP + GTP → AMP + Guanosine 3'-diphosphate 5'-triphosphate + H+  (cytosol)
   Genes: k141_20_20
   Rhea 22088, 22089; KEGG R00429; MetaNetX MNXR100457

5. Nicotinamide ribonucleotide phosphohydrolase
   H2O + NMN → Phosphate + N Ribosylnicotinamide  (cytosol)
   Genes: k141_47_15

6. Purine-nucleoside phosphorylase
   Phosphate + N Ribosylnicotinamide ⇌ Nicotinamide + Alpha-D-Ribose 1-phosphate + H+  (cytosol)
   Genes: k141_41_12

7. Nucleotide phosphatase
   Nicotinate D-ribonucleoside + Phosphate ⇌ Nicotinate + Alpha-D-Ribose 1-phosphate + H+  (cytosol)
   Genes: k141_41_12

8. Pantothenate synthase
   Beta-Alanine + ATP + (R)-Pantoate → AMP + (R)-Pantothenate + Diphosphate + H+  (cytosol)
   Genes: k141_163_26

9. Pantothenate kinase
   ATP + (R)-Pantothenate → D-4'-Phosphopantothenate + ADP + H+  (cytosol)
   Genes: k141_59_59

10. Phosphopantothenate-cysteine ligase
   D-4'-Phosphopantothenate + CTP + L-Cysteine → N-((R)-4-Phosphopantothenoyl)-L-cysteine + CMP + Diphosphate + H+  (cytosol)
   Genes: k141_106_144

11. Pyridoxal kinase
   ATP + Pyridoxal → ADP + Pyridoxal 5'-phosphate + H+  (cytosol)
   Genes: k141_98_26

12. Riboflavin synthase
   4-(1-D-Ribitylamino)-5-aminouracil + 3,4-dihydroxy-2-butanone 4-phosphate → 6,7-Dimethyl-8-(1-D-ribityl)lumazine + 2 H2O + Phosphate  (cytosol)
   Genes: k141_163_2

13. Staphyloferrin A Mediated Iron Acquisition
   Fe2+ + Staphyloferrin A ⇌ Iron bound extracellular staphyloferrin A  (extracellular space)
   Genes: k141_81_10

14. Staphyloferrin B Mediated Iron Acquisition
   Fe2+ + Staphyloferrin B ⇌ Iron bound extracellular staphyloferrin B  (extracellular space)
   Genes: k141_81_10

15. Superoxide dismutase
   2 Superoxide anion + 2 H+ → Hydrogen peroxide + O2  (cytosol)
   Genes: k141_70_3

16. Hydrogen peroxide reductase (thioredoxin), EC 1.11.1.15, 1.11.1.16
   Hydrogen peroxide + Reduced thioredoxin → 2 H2O + Oxidized thioredoxin  (cytosol)
   Genes: k141_131_17 or k141_145_77 or k141_20_71 or (k141_131_17 and k141_145_77) or (k141_131_17 and k141_20_71) or (k141_145_77 and k141_15_44) or (k141_15_44 and k141_20_71) or (k141_131_17 and k141_131_18 and k141_20_71)
   MetaNetX MNXR104815

17. Glycine-cleavage complex
   GcvH N6-(lipoyl)lysine + Glycine + H+ → CO2 + S-Aminomethyldihydrolipoylprotein (gcvH)  (cytosol)
   Genes: k141_122_59 and k141_150_147

18. Glycine cleavage complex
   S-Aminomethyldihydrolipoylprotein (gcvH) + 5,6,7,8-Tetrahydrofolate → Dihydrolipolprotein (gcvH) + 5,10-Methylenetetrahydrofolate + Ammonium  (cytosol)
   Genes: k141_145_124 and k141_150_147

19. Glycine-cleavage complex
   Dihydrolipolprotein (gcvH) + NAD+ ⇌ GcvH N6-(lipoyl)lysine + H+ + NADH  (cytosol)
   Genes: k141_150_147 and k141_81_13

Genes: k141_34_60, k141_15_31, k141_122_59, k141_150_147, k141_145_124, k141_81_13, k141_24_13, k141_20_20, k141_47_15, k141_41_12, k141_163_26, k141_59_59, k141_106_144, k141_98_26, k141_163_2, k141_81_10, k141_70_3, k141_131_17, k141_145_77, k141_20_71, k141_15_44, k141_131_18